One subsystem of model_updatedBiggDatabase (BioSystemsUM/bit-analysis), a genome-scale metabolic model of an organism or community that the file does not name: 302 reactions and 71 genes (part 2 of 2).
The model file names no subsystems; reactions are grouped by the subsystem or pathway that their identifiers have in BiGG, VMH, KEGG or MetaCyc, so a group may be only a fragment of its pathway.

- for c Formate [cytosol] => for e Formate [extracellular space]. for e←for c, no gene assigned.
- trp L e L-Tryptophan [extracellular space] + atp c ATP C10H12N5O13P3 [cytosol] + h2o c H2O H2O [cytosol] => pi c Phosphate [cytosol] + adp c ADP C10H12N5O10P2 [cytosol] + h c H+ [cytosol] + trp L c L-Tryptophan [cytosol]. atp c+h2o c+trp L e→adp c+h c+pi c+trp L c, encoded by WP_004197070 or WP_002947266 or WP_014622003 or WP_014621892 or WP_014621855 or WP_011681238 or WP_014621405 or WP_011681208 or WP_014621574 or WP_014621133 or WP_002946084 or WP_011680888 or WP_002948618 or WP_014621597 or WP_014621757 or WP_014621986 or WP_002947796 or WP_014621187 or WP_041829065 or WP_011681046 or WP_011225969 or WP_002948269 or WP_014608441 or WP_155105333 or WP_014608439 or WP_011681682 or WP_011680921 or WP_014621956 or WP_014608534 or WP_014621773 or WP_041829124 or WP_014621017 or WP_014621028 or WP_014621538 or WP_011681651 or WP_011681349 or WP_014621386.
- urea e Urea CH4N2O [extracellular space] => urea_e_Urea CH4N2O_CH4N2O [outside]. urea_e⇌, no gene assigned. Closed in the default model.
- fru e D-Fructose [extracellular space] + pep c Phosphoenolpyruvate [cytosol] => f1p c D-Fructose 1-phosphate [cytosol] + pyr c Pyruvate [cytosol]. pep c+fru e→f1p c+pyr c, encoded by WP_014621136.
- pmtcoa m Palmitoyl-CoA (n-C16:0CoA) [mitochondria] <=> pmtcoa c Palmitoyl-CoA (n-C16:0CoA) [cytosol]. pmtcoa m⇌pmtcoa c, no gene assigned.
- ncam e Nicotinamide [extracellular space] <=> ncam c Nicotinamide [cytosol]. ncam e⇌ncam c, no gene assigned.
- pime e Pimelate [extracellular space] <=> pime c Pimelate [cytosol]. pime e⇌pime c, no gene assigned.
- 12dgr LM c 1 2 Diacylglycerol L major C3840H6924O500 [cytosol] <=> 12dgr LM m 1 2 Diacylglycerol L major C3840H6924O500 [mitochondria]. 12dgr LM c⇌12dgr LM m, no gene assigned.
- hco3 e Bicarbonate [extracellular space] <=> hco3 c Bicarbonate [cytosol]. hco3 e⇌hco3 c, no gene assigned.
- pep c Phosphoenolpyruvate [cytosol] <=> pep x Phosphoenolpyruvate [peroxisome/glyoxysome]. pep c⇌pep x, no gene assigned.
- gthox e Oxidized glutathione [extracellular space] <=> gthox c Oxidized glutathione [cytosol]. gthox e⇌gthox c, no gene assigned.
- gthox c Oxidized glutathione [cytosol] <=> gthox m Oxidized glutathione [mitochondria]. gthox c⇌gthox m, no gene assigned.
- gthox c Oxidized glutathione [cytosol] <=> gthox x Oxidized glutathione [peroxisome/glyoxysome]. gthox c⇌gthox x, no gene assigned.
- dtmp c DTMP C10H13N2O8P [cytosol] <=> dtmp m DTMP C10H13N2O8P [mitochondria]. dtmp c⇌dtmp m, no gene assigned.
- didp c DIDP; 2'-deoxyinosine-5'-diphosphate(3-) [cytosol] <=> didp n DIDP; 2'-deoxyinosine-5'-diphosphate(3-) [nucleus]. didp c⇌didp n, no gene assigned.
- oaa x Oxaloacetate [peroxisome/glyoxysome] <=> oaa c Oxaloacetate [cytosol]. oaa x⇌oaa c, no gene assigned.
- oaa c Oxaloacetate [cytosol] <=> oaa m Oxaloacetate [mitochondria]. oaa c⇌oaa m, no gene assigned.
- glyc c Glycerol [cytosol] <=> glyc x Glycerol [peroxisome/glyoxysome]. glyc c⇌glyc x, no gene assigned.
- nmn e NMN C11H14N2O8P [extracellular space] => nmn_e_NMN C11H14N2O8P_C11H14N2O8P [outside]. nmn_e⇌, no gene assigned.
- dgtp c DGTP C10H12N5O13P3 [cytosol] <=> dgtp n DGTP C10H12N5O13P3 [nucleus]. dgtp c⇌dgtp n, no gene assigned.
- raffin e Raffinose C18H32O16 [extracellular space] + atp c ATP C10H12N5O13P3 [cytosol] + h2o c H2O H2O [cytosol] => pi c Phosphate [cytosol] + raffin c Raffinose C18H32O16 [cytosol] + adp c ADP C10H12N5O10P2 [cytosol] + h c H+ [cytosol]. atp c+h2o c+raffin e→adp c+h c+pi c+raffin c, no gene assigned.
- o2 e O2 O2 [extracellular space] <=> o2_e_O2 O2_O2 [outside]. o2_e⇌, no gene assigned.
- gln L e L-Glutamine [extracellular space] + atp c ATP C10H12N5O13P3 [cytosol] + h2o c H2O H2O [cytosol] => pi c Phosphate [cytosol] + adp c ADP C10H12N5O10P2 [cytosol] + h c H+ [cytosol] + gln L c L-Glutamine [cytosol]. atp c+h2o c+gln L e→adp c+gln L c+h c+pi c (EC 3.6.3.21), encoded by WP_004197070 or WP_002947266 or WP_014622003 or (WP_004197070 and WP_002947266 and WP_014621855 and WP_011680859 and WP_011681208 and WP_014621405 and WP_014621574 and WP_002946084 and WP_002948618 and WP_014621597 and WP_014621757 and WP_014621986 and WP_002947796 and WP_014621187 and WP_041829065 and WP_011681046 and WP_014621236 and WP_011225969 and WP_002948269 and WP_014608441 and WP_155105333 and WP_014608439 and WP_023909361 and WP_011681682 and WP_011680921 and WP_014621956 and WP_014621773 and WP_041829124 and WP_014621017 and WP_014621028 and WP_011681651 and WP_011681349 and WP_014621386) or WP_014621892 or WP_014621855 or WP_011681238 or WP_014621405 or WP_011681208 or WP_014621574 or WP_014621133 or WP_002946084 or WP_011680888 or WP_002948618 or WP_014621597 or WP_014621757 or WP_014621986 or WP_002947796 or WP_014621187 or WP_041829065 or WP_011681046 or WP_011225969 or WP_002948269 or WP_014608441 or WP_155105333 or WP_014608439 or WP_011681682 or WP_011680921 or WP_014621956 or WP_014608534 or WP_014621773 or WP_041829124 or WP_014621017 or WP_014621028 or WP_014621538 or WP_011681651 or WP_011681349 or WP_014621386.
- co2 c CO2 CO2 [cytosol] <=> co2 m CO2 CO2 [mitochondria]. co2 c⇌co2 m, no gene assigned.
- pnto R e (R)-Pantothenate [extracellular space] <=> pnto R c (R)-Pantothenate [cytosol]. pnto R e⇌pnto R c, no gene assigned.
- dgdp c DGDP C10H12N5O10P2 [cytosol] <=> dgdp r DGDP C10H12N5O10P2 [endoplasmic reticulum]. dgdp c⇌dgdp r, no gene assigned.
- gthox e Oxidized glutathione [extracellular space] => gthox_e_Oxidized glutathione_C20H30N6O12S2 [outside]. gthox_e⇌, no gene assigned. Closed in the default model.
- dtdp c DTDP C10H13N2O11P2 [cytosol] <=> dtdp n DTDP C10H13N2O11P2 [nucleus]. dtdp c⇌dtdp n, no gene assigned.
- cellb e Cellobiose [extracellular space] + pep c Phosphoenolpyruvate [cytosol] => 6pgg c 6-Phospho-beta-D-glucosyl-(1,4)-D-glucose [cytosol] + pyr c Pyruvate [cytosol]. pep c+cellb e→pyr c+6pgg c, no gene assigned.
- accoa c Acetyl-CoA [cytosol] <=> accoa m Acetyl-CoA [mitochondria]. accoa c⇌accoa m, no gene assigned.
- met L e L-Methionine [extracellular space] + atp c ATP C10H12N5O13P3 [cytosol] + h2o c H2O H2O [cytosol] => pi c Phosphate [cytosol] + adp c ADP C10H12N5O10P2 [cytosol] + h c H+ [cytosol] + met L c L-Methionine [cytosol]. atp c+h2o c+met L e→adp c+h c+met L c+pi c, encoded by WP_004197070 or WP_002947266 or WP_014622003 or WP_014621892 or WP_014621855 or WP_011681238 or WP_014621405 or WP_011681208 or WP_014621574 or WP_014621133 or WP_002946084 or WP_011680888 or WP_002948618 or WP_014621597 or WP_014621757 or WP_014621986 or WP_002947796 or WP_014621187 or WP_041829065 or WP_011681046 or WP_011225969 or WP_002948269 or WP_014608441 or WP_155105333 or WP_014608439 or WP_011681682 or WP_011680921 or WP_014621956 or WP_014608534 or WP_014621773 or WP_041829124 or WP_014621017 or WP_014621028 or WP_014621538 or WP_011681651 or WP_011681349 or WP_014621386.
- atp c ATP C10H12N5O13P3 [cytosol] + h2o c H2O H2O [cytosol] + thm e Thiamin [extracellular space] => pi c Phosphate [cytosol] + adp c ADP C10H12N5O10P2 [cytosol] + h c H+ [cytosol] + thm c Thiamin [cytosol]. atp c+h2o c+thm e→adp c+h c+pi c+thm c, no gene assigned.
- glc aD e Alpha D-glucose [extracellular space] => glc__aD_e_Alpha D-glucose_C6H12O6 [outside]. glc aD e⇌, no gene assigned.
- glyc c Glycerol [cytosol] <=> glyc e Glycerol [extracellular space]. glyc c⇌glyc e, no gene assigned.
- spmd e Spermidine [extracellular space] + atp c ATP C10H12N5O13P3 [cytosol] + h2o c H2O H2O [cytosol] => pi c Phosphate [cytosol] + adp c ADP C10H12N5O10P2 [cytosol] + h c H+ [cytosol] + spmd c Spermidine [cytosol]. atp c+h2o c+spmd e→adp c+h c+pi c+spmd c (EC 3.6.3.31), encoded by WP_014622040 or WP_014621239.
- h2o c H2O H2O [cytosol] <=> h2o m H2O H2O [mitochondria]. h2o c⇌h2o m, no gene assigned.
- 2hxmp e 2 Hydroxymethyl phenol C7H8O2 [extracellular space] => 2hxmp_e_2 Hydroxymethyl phenol C7H8O2_C7H8O2 [outside]. 2hxmp_e⇌, no gene assigned.
- rbl L c L-Ribulose [cytosol] <=> rbl L x L-Ribulose [peroxisome/glyoxysome]. rbl L c⇌rbl L x, no gene assigned.
- asp L e L-Aspartate [extracellular space] + atp c ATP C10H12N5O13P3 [cytosol] + h2o c H2O H2O [cytosol] => pi c Phosphate [cytosol] + adp c ADP C10H12N5O10P2 [cytosol] + h c H+ [cytosol] + asp L c L-Aspartate [cytosol]. atp c+h2o c+asp L e→adp c+asp L c+h c+pi c (EC 3.6.3.21), encoded by WP_004197070 or WP_002947266 or WP_014622003 or WP_014621892 or WP_014621855 or WP_011681238 or WP_014621405 or WP_011681208 or WP_014621574 or WP_014621133 or WP_002946084 or WP_011680888 or WP_002948618 or WP_014621597 or WP_014621757 or WP_014621986 or WP_002947796 or WP_014621187 or WP_041829065 or WP_011681046 or WP_011225969 or WP_002948269 or WP_014608441 or WP_155105333 or WP_014608439 or WP_011681682 or WP_011680921 or WP_014621956 or WP_014608534 or WP_014621773 or WP_041829124 or WP_014621017 or WP_014621028 or WP_014621538 or WP_011681651 or WP_011681349 or WP_014621386.
- cu2 e Copper [extracellular space] + atp c ATP C10H12N5O13P3 [cytosol] + h2o c H2O H2O [cytosol] => pi c Phosphate [cytosol] + adp c ADP C10H12N5O10P2 [cytosol] + h c H+ [cytosol] + cu2 c Copper [cytosol]. atp c+h2o c+cu2 e→adp c+cu2 c+h c+pi c (EC 3.6.3.4), encoded by WP_014621284.
- h2co3 e Carbonic acid [extracellular space] <=> h2co3 c Carbonic acid [cytosol]. h2co3 e⇌h2co3 c, no gene assigned.
- ibtol c Isobutanol [cytosol] => ibtol e Isobutanol [extracellular space]. ibtol c→ibtol e, no gene assigned.
- ptrc e Putrescine [extracellular space] + atp c ATP C10H12N5O13P3 [cytosol] + h2o c H2O H2O [cytosol] => pi c Phosphate [cytosol] + adp c ADP C10H12N5O10P2 [cytosol] + h c H+ [cytosol] + ptrc c Putrescine [cytosol]. atp c+h2o c+ptrc e→adp c+h c+pi c+ptrc c (EC 3.6.3.31), encoded by WP_011226115 and WP_014622040 and WP_011681650 and WP_011226984 and WP_014621239.
- fe2 e Fe2+ mitochondria [extracellular space] <=> fe2_e_Fe2+ mitochondria_Fe [outside]. fe2_e⇌, no gene assigned.
- acetone c Acetone [cytosol] => acetone e Acetone [extracellular space]. acetone c→acetone e, no gene assigned.
- escut c Esculetin [cytosol] => escut e Esculetin [extracellular space]. escut c→escut e, no gene assigned.
- fru e D-Fructose [extracellular space] + pep c Phosphoenolpyruvate [cytosol] => pyr c Pyruvate [cytosol] + f6p c D-Fructose 6-phosphate [cytosol]. pep c+fru e→f6p c+pyr c, encoded by WP_014621136.
- h2o c H2O H2O [cytosol] <=> h2o x H2O H2O [peroxisome/glyoxysome]. h2o c⇌h2o x, no gene assigned.
- dhptd c 4,5-dihydroxy-2,3-pentanedione [cytosol] => dhptd e 4,5-dihydroxy-2,3-pentanedione [extracellular space]. dhptd c→dhptd e, no gene assigned.
- h2s c Hydrogen sulfide [cytosol] <=> h2s e Hydrogen sulfide [extracellular space]. h2s c⇌h2s e, no gene assigned.
- h2s e Hydrogen sulfide [extracellular space] => h2s_e_Hydrogen sulfide_H2S [outside]. h2s_e⇌, no gene assigned.
- ile L e L-Isoleucine [extracellular space] + atp c ATP C10H12N5O13P3 [cytosol] + h2o c H2O H2O [cytosol] => pi c Phosphate [cytosol] + adp c ADP C10H12N5O10P2 [cytosol] + h c H+ [cytosol] + ile L c L-Isoleucine [cytosol]. atp c+h2o c+ile L e→adp c+h c+ile L c+pi c, encoded by WP_004197070 or WP_002947266 or WP_014622003 or WP_014621892 or WP_014621855 or WP_011681238 or WP_014621405 or WP_011681208 or WP_014621574 or WP_014621133 or WP_002946084 or WP_011680888 or WP_002948618 or WP_014621597 or WP_014621757 or WP_014621986 or WP_002947796 or WP_014621187 or WP_041829065 or WP_011681046 or WP_011225969 or WP_002948269 or WP_014608441 or WP_155105333 or WP_014608439 or WP_011681682 or WP_011680921 or WP_014621956 or WP_014608534 or WP_014621773 or WP_041829124 or WP_014621017 or WP_014621028 or WP_014621538 or WP_011681651 or WP_011681349 or WP_014621386.
- h2o e H2O H2O [extracellular space] <=> h2o_e_H2O H2O_H2O [outside]. h2o_e⇌, no gene assigned.
- salcn e Salicin C13H18O7 [extracellular space] => salcn_e_Salicin C13H18O7_C13H18O7 [outside]. salcn_e⇌, no gene assigned.
- h2 c Hydrogen [cytosol] <=> h2 e Hydrogen [extracellular space]. h2 c⇌h2 e, no gene assigned.
- co2 e CO2 CO2 [extracellular space] <=> co2 c CO2 CO2 [cytosol]. co2 e⇌co2 c, no gene assigned.
- pheme e Protoheme C34H30FeN4O4 [extracellular space] + atp c ATP C10H12N5O13P3 [cytosol] + h2o c H2O H2O [cytosol] => pheme c Protoheme C34H30FeN4O4 [cytosol] + pi c Phosphate [cytosol] + adp c ADP C10H12N5O10P2 [cytosol] + h c H+ [cytosol]. atp c+h2o c+pheme e→adp c+h c+pheme c+pi c (EC 3.6.3.41), no gene assigned.
- orn__L_x_L Ornithine C5H13N2O2 [peroxisome/glyoxysome] <=> orn__L_c_L Ornithine C5H13N2O2 [cytosol]. orn L x⇌orn L c, no gene assigned.
- tmam e Trimethylamine [extracellular space] <=> tmam c Trimethylamine [cytosol]. tmam e⇌tmam c, no gene assigned.
- fe2 e Fe2+ mitochondria [extracellular space] + atp c ATP C10H12N5O13P3 [cytosol] + h2o c H2O H2O [cytosol] => pi c Phosphate [cytosol] + adp c ADP C10H12N5O10P2 [cytosol] + h c H+ [cytosol] + fe2 c Fe2+ mitochondria [cytosol]. atp c+h2o c+fe2 e→adp c+fe2 c+h c+pi c, encoded by WP_004197070 or WP_002947266 or WP_014621892 or WP_014621855 or WP_011681238 or WP_014621405 or WP_014621574 or WP_002946084 or WP_002948618 or WP_014621986 or WP_014621187 or WP_041829065 or WP_011681046 or WP_011225969 or WP_002948269 or WP_014608441 or WP_155105333 or WP_014608439 or WP_011681682 or WP_011680921 or WP_014621956 or WP_014608534 or WP_014621773 or WP_014621017 or WP_014621538 or WP_011681651 or WP_011681349.
- sucr e Sucrose C12H22O11 [extracellular space] + pep c Phosphoenolpyruvate [cytosol] => suc6p c Sucrose 6-phosphate [cytosol] + pyr c Pyruvate [cytosol]. pep c+sucr e→pyr c+suc6p c, encoded by WP_002946733.
- co2 c CO2 CO2 [cytosol] <=> co2 x CO2 CO2 [peroxisome/glyoxysome]. co2 c⇌co2 x, no gene assigned.
- idp c IDP C10H11N4O11P2 [cytosol] <=> idp n IDP C10H11N4O11P2 [nucleus]. idp c⇌idp n, no gene assigned.
- etoh e Ethanol [extracellular space] <=> etoh c Ethanol [cytosol]. etoh e⇌etoh c, no gene assigned.
- dgmp c DGMP C10H12N5O7P [cytosol] <=> dgmp r DGMP C10H12N5O7P [endoplasmic reticulum]. dgmp c⇌dgmp r, no gene assigned.
- drib e Deoxyribose C5H10O4 [extracellular space] => drib_e_Deoxyribose C5H10O4_C5H10O4 [outside]. drib_e⇌, no gene assigned.
- ergst e Ergosterol C28H44O [extracellular space] <=> ergst c Ergosterol C28H44O [cytosol]. ergst e⇌ergst c, no gene assigned.
- ala L e L-Alanine [extracellular space] + atp c ATP C10H12N5O13P3 [cytosol] + h2o c H2O H2O [cytosol] => pi c Phosphate [cytosol] + adp c ADP C10H12N5O10P2 [cytosol] + h c H+ [cytosol] + ala L c L-Alanine [cytosol]. atp c+h2o c+ala L e→adp c+ala L c+h c+pi c, encoded by WP_004197070 or WP_002947266 or WP_014622003 or WP_014621892 or WP_014621855 or WP_011681238 or WP_014621405 or WP_011681208 or WP_014621574 or WP_014621133 or WP_002946084 or WP_011680888 or WP_002948618 or WP_014621597 or WP_014621757 or WP_014621986 or WP_002947796 or WP_014621187 or WP_041829065 or WP_011681046 or WP_011225969 or WP_002948269 or WP_014608441 or WP_155105333 or WP_014608439 or WP_011681682 or WP_011680921 or WP_014621956 or WP_014608534 or WP_014621773 or WP_041829124 or WP_014621017 or WP_014621028 or WP_014621538 or WP_011681651 or WP_011681349 or WP_014621386.
- chol e Choline C5H14NO [extracellular space] => chol_e_Choline C5H14NO_C5H14NO [outside]. chol_e⇌, no gene assigned. Closed in the default model.
- cdpg e Cyclic 2,3-bisphospho-D-glycerate [extracellular space] => cdpg_e_Cyclic 2,3-bisphospho-D-glycerate_C12H21N3O13P2 [outside]. cdpg_e⇌, no gene assigned.
- man e D-Mannose [extracellular space] + pep c Phosphoenolpyruvate [cytosol] => man6p c D-Mannose 6-phosphate [cytosol] + pyr c Pyruvate [cytosol]. pep c+man e→man6p c+pyr c, no gene assigned.
- acgal e N-Acetyl-D-galactosamine [extracellular space] + pep c Phosphoenolpyruvate [cytosol] => acgal6p c N Acetyl D galactosamine 6 phosphate C8H16NO9P [cytosol] + pyr c Pyruvate [cytosol]. pep c+acgal e→pyr c+acgal6p c, no gene assigned.
- pheme e Protoheme C34H30FeN4O4 [extracellular space] => pheme_e_Protoheme C34H30FeN4O4_C34H30FeN4O4 [outside]. pheme_e⇌, no gene assigned.
- h2co3 e Carbonic acid [extracellular space] => h2co3_e_Carbonic acid_H2CO3 [outside]. h2co3_e⇌, no gene assigned.
- btn c Biotin [cytosol] => btn e Biotin [extracellular space]. btn c→btn e, encoded by WP_011681284.
- dump c DUMP C9H11N2O8P [cytosol] <=> dump n DUMP C9H11N2O8P [nucleus]. dump c⇌dump n, no gene assigned.
- co2 e CO2 CO2 [extracellular space] <=> co2_e_CO2 CO2_CO2 [outside]. co2_e⇌, no gene assigned.
- drib e Deoxyribose C5H10O4 [extracellular space] + atp c ATP C10H12N5O13P3 [cytosol] + h2o c H2O H2O [cytosol] => pi c Phosphate [cytosol] + adp c ADP C10H12N5O10P2 [cytosol] + h c H+ [cytosol] + drib c Deoxyribose C5H10O4 [cytosol]. atp c+h2o c+drib e→adp c+h c+pi c+drib c, no gene assigned.
- glu L e L-Glutamate [extracellular space] + atp c ATP C10H12N5O13P3 [cytosol] + h2o c H2O H2O [cytosol] => pi c Phosphate [cytosol] + adp c ADP C10H12N5O10P2 [cytosol] + h c H+ [cytosol] + glu L c L-Glutamate [cytosol]. atp c+h2o c+glu L e→adp c+glu L c+h c+pi c (EC 3.6.3.21), encoded by WP_004197070 or WP_002947266 or WP_014622003 or WP_014621892 or WP_014621855 or WP_011681238 or WP_014621405 or WP_011681208 or WP_014621574 or WP_014621133 or WP_002946084 or WP_011680888 or WP_002948618 or WP_014621597 or WP_014621757 or WP_014621986 or WP_002947796 or WP_014621187 or WP_041829065 or WP_011681046 or WP_011225969 or WP_002948269 or WP_014608441 or WP_155105333 or WP_014608439 or WP_011681682 or WP_011680921 or WP_014621956 or WP_014608534 or WP_014621773 or WP_041829124 or WP_014621017 or WP_014621028 or WP_014621538 or WP_011681651 or WP_011681349 or WP_014621386.
- sel e Selenate [extracellular space] <=> sel c Selenate [cytosol]. sel e⇌sel c, no gene assigned.
- escul e Esculin [extracellular space] => escul c Esculin [cytosol]. escul e→escul c, no gene assigned.
- co1dam e Cob(I)yrinate a,c diamide [extracellular space] => co1dam_e_Cob(I)yrinate a,c diamide_C62H89CoN13O14P [outside]. co1dam_e⇌, no gene assigned.
- gthrd e Reduced glutathione [extracellular space] <=> gthrd c Reduced glutathione [cytosol]. gthrd e⇌gthrd c, no gene assigned.
- gthrd c Reduced glutathione [cytosol] <=> gthrd x Reduced glutathione [peroxisome/glyoxysome]. gthrd c⇌gthrd x, no gene assigned.
- malt e Maltose C12H22O11 [extracellular space] => malt_e_Maltose C12H22O11_C12H22O11 [outside]. malt_e⇌, no gene assigned.
- gal bD e Beta D-Galactose [extracellular space] => gal_bD_e_Beta D-Galactose_C6H12O6 [outside]. gal bD e⇌, no gene assigned.
- arg L e L-Arginine [extracellular space] + atp c ATP C10H12N5O13P3 [cytosol] + h2o c H2O H2O [cytosol] => pi c Phosphate [cytosol] + adp c ADP C10H12N5O10P2 [cytosol] + h c H+ [cytosol] + arg L c L-Arginine [cytosol]. atp c+h2o c+arg L e→adp c+arg L c+h c+pi c (EC 3.6.3.21), encoded by WP_004197070 or WP_002947266 or WP_014622003 or WP_014621892 or WP_014621855 or WP_011681238 or WP_014621405 or WP_011681208 or WP_014621574 or WP_014621133 or WP_002946084 or WP_011680888 or WP_002948618 or WP_014621597 or WP_014621757 or WP_014621986 or WP_002947796 or WP_014621187 or WP_041829065 or WP_011681046 or WP_011225969 or WP_002948269 or WP_014608441 or WP_155105333 or WP_014608439 or WP_011681682 or WP_011680921 or WP_014621956 or WP_014608534 or WP_014621773 or WP_041829124 or WP_014621017 or WP_014621028 or WP_014621538 or WP_011681651 or WP_011681349 or WP_014621386.
- coa c Coenzyme A [cytosol] <=> coa m Coenzyme A [mitochondria]. coa c⇌coa m, no gene assigned.
- met D e D-Methionine [extracellular space] + atp c ATP C10H12N5O13P3 [cytosol] + h2o c H2O H2O [cytosol] => pi c Phosphate [cytosol] + adp c ADP C10H12N5O10P2 [cytosol] + h c H+ [cytosol] + met D c D-Methionine [cytosol]. atp c+h2o c+met D e→adp c+h c+met D c+pi c, encoded by WP_014621987 and WP_011681741 and WP_002949605 and WP_011681262.
- ergst e Ergosterol C28H44O [extracellular space] <=> ergst_e_Ergosterol C28H44O_C28H44O [outside]. ergst_e⇌, no gene assigned.
- leu L e L-Leucine [extracellular space] + atp c ATP C10H12N5O13P3 [cytosol] + h2o c H2O H2O [cytosol] => pi c Phosphate [cytosol] + adp c ADP C10H12N5O10P2 [cytosol] + h c H+ [cytosol] + leu L c L-Leucine [cytosol]. atp c+h2o c+leu L e→adp c+h c+leu L c+pi c, encoded by WP_004197070 or WP_002947266 or WP_014622003 or WP_014621892 or WP_014621855 or WP_011681238 or WP_014621405 or WP_011681208 or WP_014621574 or WP_014621133 or WP_002946084 or WP_011680888 or WP_002948618 or WP_014621597 or WP_014621757 or WP_014621986 or WP_002947796 or WP_014621187 or WP_041829065 or WP_011681046 or WP_011225969 or WP_002948269 or WP_014608441 or WP_155105333 or WP_014608439 or WP_011681682 or WP_011680921 or WP_014621956 or WP_014608534 or WP_014621773 or WP_041829124 or WP_014621017 or WP_014621028 or WP_014621538 or WP_011681651 or WP_011681349 or WP_014621386.
- uaccg e UDP-N-acetyl-3-O-(1-carboxyvinyl)-D-glucosamine [extracellular space] + pep c Phosphoenolpyruvate [cytosol] + h2o c H2O H2O [cytosol] => pi c Phosphate [cytosol] + 3 h c H+ [cytosol] + uaccg c UDP-N-acetyl-3-O-(1-carboxyvinyl)-D-glucosamine [cytosol] + pyr c Pyruvate [cytosol]. h2o c+pep c+uaccg e→3.0h c+pi c+pyr c+uaccg c, no gene assigned.
- atp c ATP C10H12N5O13P3 [cytosol] + h2o c H2O H2O [cytosol] + tagur e D-Tagaturonate [extracellular space] => pi c Phosphate [cytosol] + adp c ADP C10H12N5O10P2 [cytosol] + 2 h c H+ [cytosol] + tagur c D-Tagaturonate [cytosol]. atp c+h2o c+tagur e→adp c+2.0h c+pi c+tagur c, no gene assigned.
- atp c ATP C10H12N5O13P3 [cytosol] + h2o c H2O H2O [cytosol] + phe L e L-Phenylalanine [extracellular space] => pi c Phosphate [cytosol] + adp c ADP C10H12N5O10P2 [cytosol] + h c H+ [cytosol] + phe L c L-Phenylalanine [cytosol]. atp c+h2o c+phe L e→adp c+h c+phe L c+pi c, encoded by WP_004197070 or WP_002947266 or WP_014622003 or WP_014621892 or WP_014621855 or WP_011681238 or WP_014621405 or WP_011681208 or WP_014621574 or WP_014621133 or WP_002946084 or WP_011680888 or WP_002948618 or WP_014621597 or WP_014621757 or WP_014621986 or WP_002947796 or WP_014621187 or WP_041829065 or WP_011681046 or WP_011225969 or WP_002948269 or WP_014608441 or WP_155105333 or WP_014608439 or WP_011681682 or WP_011680921 or WP_014621956 or WP_014608534 or WP_014621773 or WP_041829124 or WP_014621017 or WP_014621028 or WP_014621538 or WP_011681651 or WP_011681349 or WP_014621386.
- cmp c CMP C9H12N3O8P [cytosol] <=> cmp m CMP C9H12N3O8P [mitochondria]. cmp c⇌cmp m, no gene assigned.
- itp c ITP C10H11N4O14P3 [cytosol] <=> itp n ITP C10H11N4O14P3 [nucleus]. itp c⇌itp n, no gene assigned.
- ad c Acetamide [cytosol] => ad e Acetamide [extracellular space]. ad e←ad c, no gene assigned.
- urea e Urea CH4N2O [extracellular space] <=> urea c Urea CH4N2O [cytosol]. urea e⇌urea c, encoded by WP_011227452.
- actn R e R Acetoin C4H8O2 [extracellular space] + atp c ATP C10H12N5O13P3 [cytosol] + h2o c H2O H2O [cytosol] => pi c Phosphate [cytosol] + adp c ADP C10H12N5O10P2 [cytosol] + actn R c R Acetoin C4H8O2 [cytosol] + h c H+ [cytosol]. atp c+h2o c+actn R e→adp c+h c+pi c+actn R c, encoded by WP_004197070 or WP_011225969 or WP_002947266 or WP_014621892 or WP_002948269 or WP_014608441 or WP_014608439 or WP_014621574 or WP_002946084 or WP_002948618 or WP_011680921 or WP_014621956 or WP_014608534 or WP_014621986 or WP_014621773 or WP_014621017 or WP_011681651 or WP_041829065 or WP_011681349.
- ura e Uracil [extracellular space] + xan e Xanthine [extracellular space] => ura c Uracil [cytosol] + xan c Xanthine [cytosol]. ura e+xan e→ura c+xan c, encoded by WP_011681618.
- thr L e L-Threonine [extracellular space] + atp c ATP C10H12N5O13P3 [cytosol] + h2o c H2O H2O [cytosol] => pi c Phosphate [cytosol] + adp c ADP C10H12N5O10P2 [cytosol] + thr L c L-Threonine [cytosol] + h c H+ [cytosol]. atp c+h2o c+thr L e→adp c+h c+pi c+thr L c, encoded by WP_004197070 or WP_002947266 or WP_014622003 or WP_014621892 or WP_014621855 or WP_011681238 or WP_014621405 or WP_011681208 or WP_014621574 or WP_014621133 or WP_002946084 or WP_011680888 or WP_002948618 or WP_014621597 or WP_014621757 or WP_014621986 or WP_002947796 or WP_014621187 or WP_041829065 or WP_011681046 or WP_011225969 or WP_002948269 or WP_014608441 or WP_155105333 or WP_014608439 or WP_011681682 or WP_011680921 or WP_014621956 or WP_014608534 or WP_014621773 or WP_041829124 or WP_014621017 or WP_014621028 or WP_014621538 or WP_011681651 or WP_011681349 or WP_014621386.
- fuc e L-fuculose [extracellular space] + pep c Phosphoenolpyruvate [cytosol] => pyr c Pyruvate [cytosol] + fc1p c L-Fuculose 1-phosphate [cytosol]. pep c+fuc e→fc1p c+pyr c, no gene assigned.
- ival c Isovalerate [cytosol] => ival e Isovalerate [extracellular space]. ival c→ival e, no gene assigned.
- salcn e Salicin C13H18O7 [extracellular space] + pep c Phosphoenolpyruvate [cytosol] => salcn6p c Salicin 6-phosphate [cytosol] + pyr c Pyruvate [cytosol]. pep c+salcn e→pyr c+salcn6p c, no gene assigned.
- 3pg x 3-Phospho-D-glycerate [peroxisome/glyoxysome] => 3pg c 3-Phospho-D-glycerate [cytosol]. 3pg x→3pg c, no gene assigned.
- no e Nitric oxide [extracellular space] <=> no c Nitric oxide [cytosol]. no e⇌no c, no gene assigned.
- dctp c DCTP C9H12N3O13P3 [cytosol] <=> dctp n DCTP C9H12N3O13P3 [nucleus]. dctp c⇌dctp n, no gene assigned.
- 4abz e 4-Aminobenzoate [extracellular space] => 4abz c 4-Aminobenzoate [cytosol]. 4abz c←4abz e, no gene assigned.
- a_D_glucose_e_A DASH D DASH glucose c [extracellular space] => a_D_glucose_c_A DASH D DASH glucose c [cytosol]. a D glucose e→a D glucose c, no gene assigned.
- a_D_glucose_c_A DASH D DASH glucose c [cytosol] <=> a_D_glucose_x_A DASH D DASH glucose c [peroxisome/glyoxysome]. a D glucose c⇌a D glucose x, no gene assigned.
- glc D e D-Glucose [extracellular space] + pep c Phosphoenolpyruvate [cytosol] => pyr c Pyruvate [cytosol] + g6p c D-Glucose 6-phosphate [cytosol]. pep c+glc D e→g6p c+pyr c, encoded by WP_002946733.
- cys L e L-Cysteine [extracellular space] + atp c ATP C10H12N5O13P3 [cytosol] + h2o c H2O H2O [cytosol] => pi c Phosphate [cytosol] + adp c ADP C10H12N5O10P2 [cytosol] + h c H+ [cytosol] + cys L c L-Cysteine [cytosol]. atp c+h2o c+cys L e→adp c+cys L c+h c+pi c (EC 3.6.3.21), encoded by WP_004197070 or WP_002947266 or WP_014622003 or WP_014621892 or WP_014621855 or WP_011681238 or WP_014621405 or WP_011681208 or WP_014621574 or WP_014621133 or WP_002946084 or WP_011680888 or WP_002948618 or WP_014621597 or WP_014621757 or WP_014621986 or WP_002947796 or WP_014621187 or WP_041829065 or WP_011681046 or WP_011225969 or WP_002948269 or WP_014608441 or WP_155105333 or WP_014608439 or WP_011681682 or WP_011680921 or WP_014621956 or WP_014608534 or WP_014621773 or WP_041829124 or WP_014621017 or WP_014621028 or WP_014621538 or WP_011681651 or WP_011681349 or WP_014621386.
- thymd e Thymidine C10H14N2O5 [extracellular space] => thymd_e_Thymidine C10H14N2O5_C10H14N2O5 [outside]. thymd_e⇌, no gene assigned.
- atp c ATP C10H12N5O13P3 [cytosol] + h2o c H2O H2O [cytosol] + val L e L-Valine [extracellular space] => pi c Phosphate [cytosol] + adp c ADP C10H12N5O10P2 [cytosol] + h c H+ [cytosol] + val L c L-Valine [cytosol]. atp c+h2o c+val L e→adp c+h c+pi c+val L c, encoded by WP_004197070 or WP_002947266 or WP_014622003 or WP_014621892 or WP_014621855 or WP_011681238 or WP_014621405 or WP_011681208 or WP_014621574 or WP_014621133 or WP_002946084 or WP_011680888 or WP_002948618 or WP_014621597 or WP_014621757 or WP_014621986 or WP_002947796 or WP_014621187 or WP_041829065 or WP_011681046 or WP_011225969 or WP_002948269 or WP_014608441 or WP_155105333 or WP_014608439 or WP_011681682 or WP_011680921 or WP_014621956 or WP_014608534 or WP_014621773 or WP_041829124 or WP_014621017 or WP_014621028 or WP_014621538 or WP_011681651 or WP_011681349 or WP_014621386.
- ham e Hydroxylamine [extracellular space] => ham c Hydroxylamine [cytosol]. ham e→ham c, no gene assigned.
- gmp c GMP C10H12N5O8P [cytosol] <=> gmp r GMP C10H12N5O8P [endoplasmic reticulum]. gmp c⇌gmp r, no gene assigned.
- rib D e D-Ribose [extracellular space] + atp c ATP C10H12N5O13P3 [cytosol] + h2o c H2O H2O [cytosol] => pi c Phosphate [cytosol] + adp c ADP C10H12N5O10P2 [cytosol] + h c H+ [cytosol] + rib D c D-Ribose [cytosol]. atp c+h2o c+rib D e→adp c+h c+pi c+rib D c (EC 3.6.3.17), no gene assigned.
- his L e L-Histidine [extracellular space] + atp c ATP C10H12N5O13P3 [cytosol] + h2o c H2O H2O [cytosol] => pi c Phosphate [cytosol] + adp c ADP C10H12N5O10P2 [cytosol] + h c H+ [cytosol] + his L c L-Histidine [cytosol]. atp c+h2o c+his L e→adp c+h c+his L c+pi c (EC 3.6.3.21), encoded by WP_004197070 or WP_002947266 or WP_014622003 or WP_014621892 or WP_014621855 or WP_011681238 or WP_014621405 or WP_011681208 or WP_014621574 or WP_014621133 or WP_002946084 or WP_011680888 or WP_002948618 or WP_014621597 or WP_014621757 or WP_014621986 or WP_002947796 or WP_014621187 or WP_041829065 or WP_011681046 or WP_011225969 or WP_002948269 or WP_014608441 or WP_155105333 or WP_014608439 or WP_011681682 or WP_011680921 or WP_014621956 or WP_014608534 or WP_014621773 or WP_041829124 or WP_014621017 or WP_014621028 or WP_014621538 or WP_011681651 or WP_011681349 or WP_014621386.
- ptd1ino LM c Phosphatidyl 1D myo inositol L major C4440H7924O1300P100 [cytosol] <=> ptd1ino LM r Phosphatidyl 1D myo inositol L major C4440H7924O1300P100 [endoplasmic reticulum]. ptd1ino LM c⇌ptd1ino LM r, no gene assigned.
- gly e Glycine [extracellular space] + atp c ATP C10H12N5O13P3 [cytosol] + h2o c H2O H2O [cytosol] => pi c Phosphate [cytosol] + adp c ADP C10H12N5O10P2 [cytosol] + h c H+ [cytosol] + gly c Glycine [cytosol]. atp c+h2o c+gly e→adp c+gly c+h c+pi c, encoded by WP_004197070 or WP_002947266 or WP_014622003 or WP_014621892 or WP_014621855 or WP_011681238 or WP_014621405 or WP_011681208 or WP_014621574 or WP_014621133 or WP_002946084 or WP_011680888 or WP_002948618 or WP_014621597 or WP_014621757 or WP_014621986 or WP_002947796 or WP_014621187 or WP_041829065 or WP_011681046 or WP_011225969 or WP_002948269 or WP_014608441 or WP_155105333 or WP_014608439 or WP_011681682 or WP_011680921 or WP_014621956 or WP_014608534 or WP_014621773 or WP_041829124 or WP_014621017 or WP_014621028 or WP_014621538 or WP_011681651 or WP_011681349 or WP_014621386.
- glyc3p c Glycerol 3-phosphate [cytosol] <=> glyc3p m Glycerol 3-phosphate [mitochondria]. glyc3p c⇌glyc3p m, no gene assigned.
- cobalt2 c Co2+ [cytosol] <=> cobalt2 e Co2+ [extracellular space]. cobalt2 c⇌cobalt2 e, encoded by WP_011681104 or WP_014621609.
- cobalt2 e Co2+ [extracellular space] + atp c ATP C10H12N5O13P3 [cytosol] + h2o c H2O H2O [cytosol] => pi c Phosphate [cytosol] + adp c ADP C10H12N5O10P2 [cytosol] + h c H+ [cytosol] + cobalt2 c Co2+ [cytosol]. atp c+h2o c+cobalt2 e→adp c+cobalt2 c+h c+pi c, no gene assigned.
- glyc3p x Glycerol 3-phosphate [peroxisome/glyoxysome] <=> glyc3p c Glycerol 3-phosphate [cytosol]. glyc3p x⇌glyc3p c, no gene assigned.
- dhap x Dihydroxyacetone phosphate [peroxisome/glyoxysome] + glyc3p c Glycerol 3-phosphate [cytosol] <=> glyc3p x Glycerol 3-phosphate [peroxisome/glyoxysome] + dhap c Dihydroxyacetone phosphate [cytosol]. glyc3p c+dhap x⇌dhap c+glyc3p x, no gene assigned.
- mg2 c Magnesium [cytosol] <=> mg2 e Magnesium [extracellular space]. mg2 c⇌mg2 e, encoded by WP_011681104 or WP_014621609.
- mg2 e Magnesium [extracellular space] + atp c ATP C10H12N5O13P3 [cytosol] + h2o c H2O H2O [cytosol] => mg2 c Magnesium [cytosol] + pi c Phosphate [cytosol] + adp c ADP C10H12N5O10P2 [cytosol] + h c H+ [cytosol]. atp c+h2o c+mg2 e→adp c+h c+mg2 c+pi c (EC 3.6.3.2), encoded by WP_041827423.

Subsystem: Transport